Biotin metabolism in Homo sapiens
Subsystem of blankName (saracardoso/Metabolic_Models), a genome-scale metabolic model of Homo sapiens. It holds 14 reactions and 4 genes.

- biocytin + H2O -> biotin + lysine in the nucleus. MAR07662 (EC 3.5.1.12), encoded by BTD. Closed in the default model.
- biocytin + H2O -> biotin + lysine in the extracellular. MAR07663 (EC 3.5.1.12), encoded by BTD. Closed in the default model.
- biocytin + H2O -> biotin + lysine in the cytosol. MAR07661 (EC 3.5.1.12), encoded by BTD.
- ATP + biotin + H+ -> biotinyl-5-AMP + PPi in the cytosol. MAR07668 (EC 6.3.4.9, 6.3.4.10, 6.3.4.11, 6.3.4.15), encoded by HLCS.
- apoC-lys + biotinyl-5-AMP -> AMP + apoC-lys_btn + H+ in the cytosol. MAR07670 (EC 6.3.4.9, 6.3.4.10, 6.3.4.11, 6.3.4.15), encoded by HLCS.
- apoC-lys_btn + H2O -> MAM00185c + biocytin in the cytosol. MAR07671 (EC 3.4.-.-), no gene assigned.
- MAM00185c + lysine -> apoC-lys + H+ + H2O in the cytosol. MAR07669, no gene assigned.
- apoC-lys_btn + ATP + HCO3- -> ADP + carboxybiotin-carboxyl-carrier + H+ + Pi in the cytosol. MAR07672 (EC 6.3.4.14), encoded by ACACB or ACACA. Closed in the default model.
- acetyl-CoA + carboxybiotin-carboxyl-carrier -> apoC-lys_btn + malonyl-CoA in the cytosol. MAR07673 (EC 6.4.1.2), encoded by ACACB or ACACA. Closed in the default model.
- lysine + MAM00185m -> H+ + H2O + apoC-lys in the mitochondria. Apocarboxylase Formation, Mitochondrial, no gene assigned.
- apoC-lys + biotinyl-5-AMP -> AMP + H+ + apoC-lys_btn in the mitochondria. Holocarboxylase Synthestase (Biotin Protein Ligase), Mitochondrial (EC 3.5.1.12), encoded by HLCS.
- H2O + apoC-lys_btn -> MAM00185m + biocytin in the mitochondria. Proteolysis of ApoC-Lys-Biotin, Mitochondrial, no gene assigned.
- H2O + biocytin -> lysine + biotin in the mitochondria. Biotinidase (Biotin), Mitochondrial (EC 3.5.1.12), encoded by BTD. PMID 12459313, 15059618.
- ATP + H+ + biotin -> PPi + biotinyl-5-AMP in the mitochondria. Biotin-[Acetyl Coenzyme A-Carboxylase] Ligase, Mitochondrial (EC 6.3.4.15), encoded by HLCS. PMID 12459313, 7842009.